One subsystem of AGORA2 Helicobacter pylori Hp P 8, a genome-scale metabolic model of Helicobacter pylori Hp P 8, version 2.01: 11 reactions and 6 genes.
Reactions are grouped by the subsystem they have in other AGORA2 strains.

reaction | equation | compartment | EC | gene rule | PMID
adenylsuccinate lyase | N6-(1,2-Dicarboxyethyl)-AMP <=> AMP + Fumarate | cytoplasm | 4.3.2.2 | WP_000893834.1 or AYS68_RS02700 or WP_000893834.1 or AYS68_RS02700 | -
adenylosuccinate lyase | (S)-2-[5-Amino-1-(5-phospho-D-ribosyl)imidazole-4-carboxamido]succinate <=> 5-Amino-1-(5-Phospho-D-ribosyl)imidazole-4-carboxamide + Fumarate | cytoplasm | 4.3.2.2 | AYS68_RS02700 or WP_000893834.1 or AYS68_RS02700 or WP_000893834.1 | -
Phosphoribosylaminoimidazolecarboxamide Formyltransferase | 10-Formyltetrahydrofolate + 5-Amino-1-(5-Phospho-D-ribosyl)imidazole-4-carboxamide <=> 5-Formamido-1-(5-phospho-D-ribosyl)imidazole-4-carboxamide + 5,6,7,8-Tetrahydrofolate | cytoplasm | 2.1.2.3 | - | -
IMP Cyclohydrolase | H2O + IMP <=> 5-Formamido-1-(5-phospho-D-ribosyl)imidazole-4-carboxamide | cytoplasm | 2.1.2.3, 3.5.4.10 | - | -
Glutamine Phosphoribosyldiphosphate Amidotransferase | L-glutamine + H2O + 5-Phospho-alpha-D-ribose 1-diphosphate => L-glutamate + Diphosphate + 5-Phospho-beta-D-ribosylamine | cytoplasm | 2.4.2.14 | WP_000651809.1 or AYS68_RS06550 | -
phosphoribosylglycinamide synthetase | ATP + Glycine + 5-Phospho-beta-D-ribosylamine => ADP + N1-(5-Phospho-D-ribosyl)glycinamide + H+ + phosphate | cytoplasm | 6.3.4.13 | 992077.3.1306.peg | -
phosphoribosylglycinamide formyltransferase, irreversible | 10-Formyltetrahydrofolate + N1-(5-Phospho-D-ribosyl)glycinamide => N2-Formyl-N1-(5-phospho-D-ribosyl)glycinamide + H+ + 5,6,7,8-Tetrahydrofolate | cytoplasm | 2.1.2.2 | - | -
Phosphoribosylformylglycinamidine Synthase | ATP + N2-Formyl-N1-(5-phospho-D-ribosyl)glycinamide + L-glutamine + H2O => ADP + 2-(Formamido)-N1-(5-phospho-D-ribosyl)acetamidine + L-glutamate + H+ + phosphate | cytoplasm | 6.3.5.3 | - | -
phosphoribosylaminoimidazole synthase | ATP + 2-(Formamido)-N1-(5-phospho-D-ribosyl)acetamidine => ADP + 5-amino-1-(5-phospho-D-ribosyl)imidazole + 2 H+ + phosphate | cytoplasm | 6.3.3.1 | 992077.3.565_11.peg | -
Phosphoribosylaminoimidazole carboxylase | 5-amino-1-(5-phospho-D-ribosyl)imidazole + ATP + Bicarbonate => 5-amino-1-(5-phospho-D-ribosyl)imidazole-4-carboxylate + ADP + H+ + phosphate | cytoplasm | 4.1.1.21 | - | -
phosphoribosylaminoimidazolesuccinocarboxamide synthase | 5-amino-1-(5-phospho-D-ribosyl)imidazole-4-carboxylate + L-aspartate + ATP => (S)-2-[5-Amino-1-(5-phospho-D-ribosyl)imidazole-4-carboxamido]succinate + ADP + H+ + phosphate | cytoplasm | 6.3.2.6 | - | -

Genes: WP_000893834.1, AYS68_RS02700, WP_000651809.1, AYS68_RS06550, 992077.3.1306.peg, 992077.3.565_11.peg

Subsystem: Purine synthesis